Cardiolipin Biosynthesis CL(10:0/10:0/12:0/18:0) (SMP0175347)

Organism: Homo sapiens
Category: Metabolic

Description:
Cardiolipin (CL) is an important component of the inner mitochondrial membrane where it constitutes about 20% of the total lipid composition. It is essential for the optimal function of numerous enzymes that are involved in mitochondrial energy metabolism (Wikipedia). Cardiolipin biosynthesis occurs mainly in the mitochondria, but there also exists an alternative synthesis route for CDP-diacylglycerol that takes place in the endoplasmic reticulum. This second route may supplement this pathway. All membrane-localized enzymes are coloured dark green in the image. First, dihydroxyacetone phosphate (or glycerone phosphate) from glycolysis is used by the cytosolic enzyme glycerol-3-phosphate dehydrogenase [NAD(+)] to synthesize sn-glycerol 3-phosphate. Second, the mitochondrial outer membrane enzyme glycerol-3-phosphate acyltransferase esterifies an acyl-group to the sn-1 position of sn-glycerol 3-phosphate to form 1-acyl-sn-glycerol 3-phosphate (lysophosphatidic acid or LPA). Third, the enzyme 1-acyl-sn-glycerol-3-phosphate acyltransferase converts LPA into phosphatidic acid (PA or 1,2-diacyl-sn-glycerol 3-phosphate) by esterifying an acyl-group to the sn-2 position of the glycerol backbone. PA is then transferred to the inner mitochondrial membrane to continue cardiolipin synthesis. Fourth, magnesium-dependent phosphatidate cytidylyltransferase catalyzes the conversion of PA into CDP-diacylglycerol. Fifth, CDP-diacylglycerol--glycerol-3-phosphate 3-phosphatidyltransferase synthesizes phosphatidylglycerophosphate (PGP). Sixth, phosphatidylglycerophosphatase and protein-tyrosine phosphatase dephosphorylates PGP to form phosphatidylglycerol (PG). Last, cardiolipin synthase catalyzes the synthesis of cardiolipin by transferring a phosphatidyl group from a second CDP-diacylglycerol to PG. It requires a divalent metal cation cofactor.

Proteins:
Glycerol-3-phosphate dehydrogenase [NAD(+)], cytoplasmic (GPD1, P21695); 1-Acyl-sn-glycerol-3-phosphate acyltransferase epsilon (AGPAT5, Q9NUQ2); Phosphatidate cytidylyltransferase 2 (CDS2, O95674); CDP-diacylglycerol--glycerol-3-phosphate 3-phosphatidyltransferase, mitochondrial (PGS1, Q32NB8); Phosphatidylglycerophosphatase and protein-tyrosine phosphatase 1 (PTPMT1, Q8WUK0); Cardiolipin synthase (CRLS1, Q9UJA2); Glycerol-3-phosphate acyltransferase

Genes in the diagram:
GPAM

Metabolites:
CDP-DG(10:0/10:0); CDP-DG(12:0/18:0); Coenzyme A; Cytidine monophosphate; Cytidine triphosphate; Decanoyl-CoA; Dihydroxyacetone phosphate; Glycerol 3-phosphate; Hydrogen Ion; LysoPA(10:0/0:0); NAD; NADH; PA(10:0/10:0); PG(16:0/16:0); PGP(10:0/10:0); Phosphate; Pyrophosphate; Water

Reactions among these elements:
1. Dihydroxyacetone phosphate + NADH => Glycerol 3-phosphate + NAD; catalysed by Glycerol-3-phosphate dehydrogenase [NAD(+)], cytoplasmic (GPD1)
2. Decanoyl-CoA + Glycerol 3-phosphate => Coenzyme A + LysoPA(10:0/0:0); catalysed by Glycerol-3-phosphate acyltransferase (GPAM), glycerol-3-phosphate acyltransferase
3. LysoPA(10:0/0:0) + Decanoyl-CoA => Coenzyme A + PA(10:0/10:0); catalysed by 1-Acyl-sn-glycerol-3-phosphate acyltransferase epsilon

References:
PMID 16678169, PMID 21173190, PMID 22409430, PMID 18238778, PMID 24549054, PMID 7772607, PMID 14702039, PMID 17974005